C5-Branched dibasic acid metabolism in Escherichia coli Xuzhou21
Subsystem of Path2Models BMID000000142844, a genome-scale metabolic model of Escherichia coli Xuzhou21. It holds 6 reactions and 12 genes.
The model assigns no subsystems; reactions are grouped by the KEGG pathway of their KEGG reaction, so a group may be only a fragment of its pathway. Arrows are two-way because the pipeline did not curate directions.

1. R03898, EC 4.2.1.35
   H2O + citraconate(2-) ⇌ D-erythro-3-methylmalate(2-)  (intracellular)
   Genes: CDCO157_0074 or CDCO157_0075

2. (2R,3S)-3-methylmalate:NAD+ oxidoreductase, EC 1.1.1.85, 1.1.1.n5
   NADH(2-) + CO(2) + 2-oxobutanoate ⇌ D-erythro-3-methylmalate(2-) + NAD(+)  (intracellular)
   Genes: CDCO157_0076

3. (R)-2-Methylmalate hydro-lyase, EC 4.2.1.35
   H2O + citraconate(2-) ⇌ D-citramalate(2-)  (intracellular)
   Genes: CDCO157_0074 or CDCO157_0075

4. pyruvate:pyruvate acetaldehydetransferase (decarboxylating), EC 2.2.1.6, 4.1.3.18
   H(+) + 2 pyruvate ⇌ CO(2) + 2-acetyllactate  (intracellular)
   Genes: CDCO157_0080 or CDCO157_0081 or CDCO157_4346 or CDCO157_4347 or CDCO157_4438 or CDCO157_4439

5. L-threo-3-Methylaspartate ammonia-lyase, EC 4.3.1.2
   mesaconate + NH4(+) ⇌ threo-3-methyl-L-aspartate(1-)  (intracellular)
   Genes: CDCO157_0741

6. Itaconate:CoA ligase (ADP-forming), EC 6.2.1.5
   CoA + itaconate(2-) + ATP ⇌ itaconyl-CoA(5-) + ADP + phosphate  (intracellular)
   Genes: CDCO157_0733 or CDCO157_0734